Pentose phosphate pathway in Bacillus subtilis subsp. subtilis str. 168
Subsystem of fll2_transposed_filled_constrained (YahyaFarooqi/AntiGEM), a genome-scale metabolic model of Bacillus subtilis subsp. subtilis str. 168. It holds 7 reactions and 6 genes.
The model file names no subsystems; reactions are grouped by the subsystem or pathway that their identifiers have in BiGG, VMH, KEGG or MetaCyc, so a group may be only a fragment of its pathway.

reaction | equation | compartment | EC | gene rule | PMID
Glucose 6-phosphate dehydrogenase | D-Glucose 6-phosphate + Nicotinamide adenine dinucleotide phosphate → 6-phospho-D-glucono-1,5-lactone + H+ + Nicotinamide adenine dinucleotide phosphate - reduced | cytosol | 1.1.1.363, 1.1.1.49 | zwf | -
6-phosphogluconolactonase | 6-phospho-D-glucono-1,5-lactone + H2O → 6-Phospho-D-gluconate + H+ | cytosol | 3.1.1.31 | - | -
Phosphogluconate dehydrogenase | 6-Phospho-D-gluconate + Nicotinamide adenine dinucleotide phosphate → CO2 + Nicotinamide adenine dinucleotide phosphate - reduced + D-Ribulose 5-phosphate | cytosol | 1.1.1.44, 1.1.1.351 | gndA | -
Ribose-5-phosphate isomerase | D-Ribulose 5-phosphate → Alpha-D-Ribose 5-phosphate | cytosol | 5.3.1.6 | rpiB | -
Transaldolase | Glyceraldehyde 3-phosphate + Sedoheptulose 7-phosphate → D-Erythrose 4-phosphate + D-Fructose 6-phosphate | cytosol | 2.2.1.2 | tal | - Closed in the default model.
Transketolase | D-Fructose 6-phosphate + Glyceraldehyde 3-phosphate → D-Erythrose 4-phosphate + D-Xylulose 5-phosphate | cytosol | 2.2.1.1 | tktA | -
Ribulose 5-phosphate 3-epimerase | D-Xylulose 5-phosphate → D-Ribulose 5-phosphate | cytosol | 5.1.3.1 | rpe | -